Transport, Outer Membrane in Prevotella bergensis DSM 17361
Subsystem of EMBL GEMs Prevotella bergensis DSM 17361, a genome-scale metabolic model of Prevotella bergensis DSM 17361. It holds 13 reactions and 1 gene.
The model file names no subsystems; reactions are grouped by the subsystem or pathway that their identifiers have in BiGG, VMH, KEGG or MetaCyc, so a group may be only a fragment of its pathway.

- 1,4-alpha-D-glucan [extracellular space] -> 1,4-alpha-D-glucan [periplasm]. 1,4-alpha-D-glucan transport via diffusion (extracellular to periplasm) irreversible (EC 2.4.1.161), no gene assigned.
- 3-Methylbutanoic acid [extracellular space] <-> 3-Methylbutanoic acid [periplasm]. 3-methylbutanoic acid transport via diffusion (extracellular to periplasm), encoded by WP_007174910.1.
- Arsenate [extracellular space] <-> Arsenate [periplasm]. Arsenate transporter (extracellular to periplasm), encoded by WP_007174910.1.
- Chromate [extracellular space] <-> Chromate [periplasm]. Cromate transport via diffusion (extracellular to periplasm), encoded by WP_007174910.1.
- Deoxyadenosine [extracellular space] <-> Deoxyadenosine [periplasm]. Deoxyadenosine transport via diffusion (extracellular to periplasm), no gene assigned.
- Deoxycytidine [extracellular space] <-> Deoxycytidine [periplasm]. Deoxycytidine transport via diffusion (extracellular to periplasm), no gene assigned.
- Deoxyuridine [extracellular space] <-> Deoxyuridine [periplasm]. Deoxyuridine transport via diffusion (extracellular to periplasm), no gene assigned.
- Fe-enterobactin [extracellular space] + H+ [periplasm] -> H+ [cytosol] + Fe-enterobactin [periplasm]. Fe-enterobactin transport via ton system (extracellular), no gene assigned.
- Guanine [extracellular space] <-> Guanine [periplasm]. Guanine transport via diffusion (extracellular to periplasm), encoded by WP_007174910.1.
- Inosine [extracellular space] <-> Inosine [periplasm]. Inosine transport via diffusion (extracellular to periplasm), no gene assigned.
- KDO(2)-lipid IV(A) [periplasm] -> KDO(2)-lipid IV(A) [extracellular space]. KDO(2)-lipid IV A transport via vector (periplasm to extracellular), no gene assigned.
- H+ [periplasm] + Salmochelin-S4-Fe-III [extracellular space] -> H+ [cytosol] + Salmochelin-S4-Fe-III [periplasm]. Salmochelin S4 Fe III transport via ton system extracellular, no gene assigned.
- Toluene [extracellular space] <-> Toluene [periplasm]. Toluene  outer membrane porin transport, encoded by WP_007174910.1.